Alanine and Aspartate Metabolism in Holdemanella biformis DSM 3989
Subsystem of EMBL GEMs Holdemanella biformis DSM 3989, a genome-scale metabolic model of Holdemanella biformis DSM 3989. It holds 7 reactions and 11 genes.
The model file names no subsystems; reactions are grouped by the subsystem or pathway that their identifiers have in BiGG, VMH, KEGG or MetaCyc, so a group may be only a fragment of its pathway.

1. Alanine racemase, EC 5.1.1.1
   L-Alanine <-> D-Alanine  (cytosol)
   Genes: alr

2. L-alanine transaminase, EC 2.6.1.2
   2-Oxoglutarate + L-Alanine <-> L-Glutamate + Pyruvate  (cytosol)
   Genes: EUBIFOR_RS09100 or EUBIFOR_RS10435

3. Aspartate transaminase, EC 2.6.1.1
   2-Oxoglutarate + L-Aspartate <-> L-Glutamate + Oxaloacetate  (cytosol)
   Genes: EUBIFOR_RS07115 or EUBIFOR_RS09100 or EUBIFOR_RS11620 or EUBIFOR_RS07390

4. L-asparaginase, EC 3.5.1.38
   L-Asparagine + H2O -> L-Aspartate + Ammonium  (periplasm)
   Genes: EUBIFOR_RS08470

5. L-asparaginase, EC 3.5.1.38
   L-Asparagine + H2O -> L-Aspartate + Ammonium  (cytosol)
   Genes: EUBIFOR_RS07170 or EUBIFOR_RS08470

6. Asparagine synthase (glutamine-hydrolysing), EC 6.3.5.4
   L-Aspartate + ATP + L-Glutamine + H2O -> AMP + L-Asparagine + L-Glutamate + H+ + Diphosphate  (cytosol)
   Genes: asnB or purF

7. Asparagine synthetase, EC 6.3.1.1
   L-Aspartate + ATP + Ammonium -> AMP + L-Asparagine + H+ + Diphosphate  (cytosol)
   Genes: asnA or EUBIFOR_RS08470

Genes: alr, EUBIFOR_RS09100, EUBIFOR_RS10435, EUBIFOR_RS07170, EUBIFOR_RS08470, asnB, purF, asnA, EUBIFOR_RS07115, EUBIFOR_RS11620, EUBIFOR_RS07390